Nucleotide metabolism in Homo sapiens
Subsystem of blankName (saracardoso/Metabolic_Models), a genome-scale metabolic model of Homo sapiens. It holds 118 reactions and 159 genes.

- dUDP + H2O -> dUMP + H+ + Pi in the cytosol. MAR03965 (EC 3.6.1.23), encoded by DUT. Rhea 64973, 64972; MetaNetX MNXR101932.
- ADP + dUDP <-> ATP + dUMP in the cytosol. MAR03968 (EC 2.7.4.9), encoded by DTYMK. Rhea 30658, 30655; KEGG R02098; MetaNetX MNXR105160.
- ATP + H2O -> AMP + H+ + PPi in the mitochondria. MAR03966 (EC 3.6.1.19), encoded by ITPA. Rhea 14246, 14245; KEGG R00087.
- CDP + GDP <-> CMP + GTP in the cytosol. MAR03967 (EC 2.7.4.14), encoded by CMPK1. MetaNetX MNXR97056.
- ADP + H2O -> AMP + H+ + Pi in the extracellular. MAR03999 (EC 3.6.1.5), encoded by ENTPD1 or ENTPD3 or ENTPD8. PMID 11278936. Rhea 61437, 61436; KEGG R00122; MetaNetX MNXR96129. Closed in the default model.
- ADP + CDP <-> ATP + CMP in the cytosol. MAR04024 (EC 2.7.4.14, 2.7.4.25), encoded by CMPK1. PMID 10462544, 11912132, 132087, 7581800, 8867780. Rhea 11603, 11600; KEGG R00512; MetaNetX MNXR97047.
- ADP + CDP <-> ATP + CMP in the mitochondria. MAR04026 (EC 2.7.4.14), encoded by CMPK2. PMID 10462544, 11912132, 132087, 7581800, 8867780. Rhea 11603, 11600; KEGG R00512; MetaNetX MNXR97047.
- ATP + thymidine -> ADP + dTMP + H+ in the cytosol. MAR04054 (EC 2.7.1.21), encoded by TK1. PMID 1063125, 14519855, 3457791. Rhea 19130, 19129; KEGG R01567; MetaNetX MNXR104885. Closed in the default model.
- H2O + UTP -> H+ + Pi + UDP in the extracellular. MAR04061 (EC 3.6.1.39, 3.6.1.5), encoded by ENTPD1 or ENTPD3 or ENTPD8. PMID 15652174, 16752921, 17095758. Rhea 64901, 64900; KEGG R00159; MetaNetX MNXR101933.
- adenosine + ATP -> ADP + AMP + H+ in the mitochondria. MAR04083, encoded by ADK or DCK. Rhea 20825, 20824; KEGG R00185; MetaNetX MNXR95456.
- GTP + H2O -> GDP + H+ + Pi in the extracellular. MAR04136 (EC 3.6.5.1, 3.6.5.2, 3.6.5.3, 3.6.5.4, 3.6.5.5, 3.6.5.6), encoded by ENTPD2 or DNM2 or DNM1L or EEF1A2 or DNM1 or ENTPD1 or EFL1 or EEF1A1 or GFM2 or EEF2 or ENTPD3 or GFM1 or CANT1 or TUFM or ENTPD5 or ENTPD8 or ENTPD4 or ENTPD6 or DNM3. PMID 15652174, 16752921, 17095758. Rhea 19670, 19669; KEGG R00335; MetaNetX MNXR102043.
- ATP + cytidine -> ADP + CMP + H+ in the cytosol. MAR04180 (EC 2.7.1.48), encoded by UCK1 or UCK2 or UCKL1. PMID 132087, 64250. Rhea 24675, 24674; KEGG R00513; MetaNetX MNXR97041.
- ATP + H+ + sulfate -> adenylyl sulfate + PPi in the cytosol. MAR04185 (EC 2.7.7.4), encoded by PAPSS1 or PAPSS2. PMID 10679223. KEGG R00529; MetaNetX MNXR104240.
- adenylyl sulfate + ATP -> ADP + H+ + PAPS in the cytosol. MAR04186 (EC 2.7.1.25), encoded by PAPSS1 or PAPSS2. PMID 10679223, 11931637. KEGG R00509; MetaNetX MNXR95159.
- H2O + IDP -> H+ + IMP + Pi in the extracellular. MAR04342 (EC 3.6.1.5, 3.6.1.6), encoded by ENTPD2 or ENTPD1 or ENTPD3 or CANT1 or ENTPD5 or ENTPD8 or ENTPD4 or ENTPD6. PMID 15652174, 16752921, 17095758. Rhea 35208, 35207; KEGG R00961; MetaNetX MNXR100807. Closed in the default model.
- 5,6-Dihydrouracil + NAD+ <-> H+ + NADH + uracil in the cytosol. MAR04344 (EC 1.3.1.1), no gene assigned. PMID 1260500. Rhea 20192, 20189; KEGG R00977; MetaNetX MNXR97816.
- 2-deoxy-D-ribose-1-phosphate + uracil <-> deoxyuridine + Pi in the cytosol. MAR04680 (EC 2.4.2.3), encoded by UPP2 or UPP1. PMID 14038100, 14156740, 6198074, 7838140. KEGG R02484; MetaNetX MNXR97818.
- ATP + deoxyuridine -> ADP + dUMP + H+ in the cytosol. MAR04641 (EC 2.7.1.21), encoded by TK1. PMID 1063125, 16630572, 3457791. KEGG R02099; MetaNetX MNXR97817. Closed in the default model.
- ATP + thymidine -> ADP + dTMP + H+ in the mitochondria. MAR04483 (EC 2.7.1.21), encoded by TK2. PMID 1063125, 14519855, 3457791. Rhea 19130, 19129; KEGG R01567; MetaNetX MNXR104885.
- dCDP + H2O -> dCMP + H+ + Pi in the cytosol. MAR04516 (EC 3.6.1.12), encoded by DCTPP1. PMID 6121703. Rhea 64953, 64952; KEGG R01667; MetaNetX MNXR101930.
- dCMP + H2O -> dUMP + NH3 in the cytosol. MAR04507 (EC 3.5.4.12), encoded by DCTD. PMID 8448179. Rhea 22925, 22924; KEGG R01663; MetaNetX MNXR97185.
- dCDP + dGDP <-> dCMP + dGTP in the cytosol. MAR08450 (EC 2.7.4.14), encoded by CMPK1. MetaNetX MNXR97049.
- 2 dCDP <-> dCMP + dCTP in the cytosol. MAR08452 (EC 2.7.4.14), encoded by CMPK1. MetaNetX MNXR97050.
- dADP + dCDP <-> dATP + dCMP in the cytosol. MAR08454 (EC 2.7.4.14), encoded by CMPK1. MetaNetX MNXR97051.
- 0.3 dATP + 0.2 dCTP + 0.2 dGTP + 0.3 dTTP -> DNA + PPi in the cytosol. MAR07160 (EC 2.7.7.7), encoded by (POLE4 and POLE3) or (POLD1 and POLD3 and POLD2 and POLD4) or (POLA2 and POLA1) or (POLA2 and POLD1 and POLD3 and POLE2 and POLA1 and POLD2 and POLE4 and POLE3 and POLD4 and POLE) or REV3L or POLQ or POLB or POLI or RFC5 or TENT4A or POLK or POLM or POLN or MYBBP1A or POLG or POLL or POLH or POLG2. KEGG R00379.
- DNA + H2O -> 0.3 dAMP + 0.2 dCMP + 0.2 dGMP + 0.3 dTMP + H+ in the cytosol. MAR07163 (EC 3.1.11.2), encoded by (RAD1 and RAD9A) or ATRIP or TREX2 or TREX1.
- dCDP + UDP <-> dCMP + UTP in the cytosol. MAR08456 (EC 2.7.4.14), encoded by CMPK1. MetaNetX MNXR97052.
- CDP + dCDP <-> CTP + dCMP in the cytosol. MAR08463 (EC 2.7.4.14), encoded by CMPK1. MetaNetX MNXR97056.
- 0.18 ATP + 0.3 CTP + 0.34 GTP + 0.18 UTP -> PPi + RNA in the cytosol. MAR07161 (EC 2.7.7.6, 2.7.7.19, 2.7.7.52), encoded by (POLR3G or POLR3GL) and (PAPOLA or PAPOLG or TENT2 or PAPOLB) and (TUT7 or TUT4 or TUT1) and POLR2J and POLR3B and POLR2B and POLR3E and POLR1H and POLR1A and POLR2E and POLRMT and POLR2F and POLR3H and POLR2C and POLR2I and MTPAP and POLR1B and POLR3F and POLR1E and POLR2D and POLR2K and POLR3A and POLR3K and POLR2H and POLR2G and POLR3D and POLR1C and POLR2L and POLR2A and POLR3C and POLR1D. KEGG R00444. Closed in the default model.
- H2O + RNA -> 0.18 AMP + 0.3 CMP + 0.34 GMP + H+ + 0.18 UMP in the cytosol. MAR07164 (EC 3.1.11.2), encoded by (RAD1 and RAD9A) or ATRIP or TREX2 or TREX1.
- CDP + UDP <-> CTP + UMP in the cytosol. MAR07863 (EC 2.7.4.14), encoded by CMPK1. MetaNetX MNXR105119.
- 2 CDP <-> CMP + CTP in the cytosol. MAR08465 (EC 2.7.4.14), encoded by CMPK1. MetaNetX MNXR96876.
- 2 UDP <-> UMP + UTP in the cytosol. MAR07865 (EC 2.7.4.14), encoded by CMPK1. MetaNetX MNXR105120.
- GDP + UDP <-> GTP + UMP in the cytosol. MAR07867 (EC 2.7.4.14), encoded by CMPK1. MetaNetX MNXR105121.
- dADP + UDP <-> dATP + UMP in the cytosol. MAR07869 (EC 2.7.4.14), encoded by CMPK1. MetaNetX MNXR105122.
- CDP + dADP <-> CMP + dATP in the cytosol. MAR08469 (EC 2.7.4.14), encoded by CMPK1. MetaNetX MNXR97059.
- dCDP + UDP <-> dCTP + UMP in the cytosol. MAR07871 (EC 2.7.4.14), encoded by CMPK1. MetaNetX MNXR105123.
- CDP + dCDP <-> CMP + dCTP in the cytosol. MAR08471 (EC 2.7.4.14), encoded by CMPK1. MetaNetX MNXR97060.
- dGDP + UDP <-> dGTP + UMP in the cytosol. MAR07873 (EC 2.7.4.14), encoded by CMPK1. MetaNetX MNXR105124.
- CDP + dGDP <-> CMP + dGTP in the cytosol. MAR08448 (EC 2.7.4.14), encoded by CMPK1. MetaNetX MNXR97048.
- CDP + UDP <-> CMP + UTP in the cytosol. MAR08467 (EC 2.7.4.14), encoded by CMPK1. MetaNetX MNXR97058.
- ATP + deoxyguanosine -> ADP + dGMP + H+ in the mitochondria. MAR04601 (EC 2.7.1.113), encoded by DGUOK. PMID 15748706. KEGG R01967; MetaNetX MNXR97323.
- dADP + dGDP <-> dATP + dGMP in the mitochondria. MAR08481, no gene assigned. MetaNetX MNXR97324.
- ATP + deoxyadenosine -> ADP + dAMP + H+ in the cytosol. MAR04633 (EC 2.7.1.76), encoded by ADA. PMID 11812127, 202960. KEGG R02089; MetaNetX MNXR97079.
- 10-formyl-THF + GAR -> H+ + N-formyl-GAR + THF in the cytosol. MAR04806 (EC 2.1.2.2), encoded by GART. PMID 11381136, 4084560, 9265631. KEGG R04325; MetaNetX MNXR99623.
- guanosine + H2O -> NH3 + xanthosine in the cytosol. MAR05394 (EC 3.5.4.15), no gene assigned. PMID 10348987, 14725335. KEGG R02145; MetaNetX MNXR105466. Closed in the default model.
- 0.18 ADP + 0.3 CDP + 0.34 GDP + 0.18 UDP -> Pi + RNA in the cytosol. MAR07162 (EC 2.7.7.8), encoded by (POLR3G or POLR3GL) and (PAPOLA or PAPOLG or TENT2 or PAPOLB) and (TUT7 or TUT4 or TUT1) and POLR2J and POLR3B and POLR2B and POLR3E and POLR1H and POLR1A and POLR2E and POLRMT and POLR2F and POLR3H and POLR2C and POLR2I and MTPAP and POLR1B and POLR3F and POLR1E and POLR2D and POLR2K and POLR3A and POLR3K and POLR2H and POLR2G and POLR3D and POLR1C and POLR2L and POLR2A and POLR3C and POLR1D.
- AMP + H2O -> adenosine + Pi in the lysosome. MAR07713 (EC 3.1.3.5), encoded by NT5C2 or NT5C1A or NT5C3A or NT5C or NT5E or NT5C3B or NT5C1B or NT5M or NT5C1B-RDH14. Rhea 29376, 29375; KEGG R00183; MetaNetX MNXR102037. Closed in the default model.
- H2O + UMP -> Pi + uridine in the lysosome. MAR07716 (EC 3.1.3.5), encoded by NT5C2 or NT5C1A or NT5C3A or NT5C or NT5E or NT5C3B or NT5C1B or NT5M or NT5C1B-RDH14. Rhea 29360, 29359; KEGG R00963; MetaNetX MNXR102032. Closed in the default model.
- CMP + H2O -> cytidine + Pi in the lysosome. MAR07721 (EC 3.1.3.5), encoded by NT5C2 or NT5C1A or NT5C3A or NT5C or NT5E or NT5C3B or NT5C1B or NT5M or NT5C1B-RDH14. Rhea 29368, 29367; KEGG R00511; MetaNetX MNXR102034. Closed in the default model.
- dTMP + H2O -> Pi + thymidine in the lysosome. MAR07725 (EC 3.1.3.-), encoded by NT5C2 or NT5C1A or NT5C3A or NT5C or NT5E or NT5C3B or NT5C1B or NT5M or NT5C1B-RDH14. Rhea 11081, 11080; KEGG R01569; MetaNetX MNXR102035. Closed in the default model.
- GMP + H2O -> guanosine + Pi in the lysosome. MAR07728 (EC 3.1.3.5), encoded by NT5C2 or NT5C1A or NT5C3A or NT5C or NT5E or NT5C3B or NT5C1B or NT5M or NT5C1B-RDH14. Rhea 27715, 27714; KEGG R01227; MetaNetX MNXR100381. Closed in the default model.
- ADP + GDP -> AMP + GTP in the cytosol. MAR07800 (EC 2.7.4.3), encoded by AK5. Rhea 29866, 29863; MetaNetX MNXR95452. Closed in the default model.
- ADP + GDP <-> AMP + GTP in the mitochondria. MAR07801 (EC 2.7.4.10), encoded by AK3. Rhea 29866, 29863; MetaNetX MNXR95452.
- 2 dADP -> dAMP + dATP in the cytosol. MAR07802 (EC 2.7.4.3), encoded by AK5. MetaNetX MNXR95454. Closed in the default model.
- 2 UDP <-> UMP + UTP in the nucleus. MAR07866 (EC 2.7.4.14), encoded by CMPK1. MetaNetX MNXR105120.
- CDP + UDP <-> CTP + UMP in the nucleus. MAR07864 (EC 2.7.4.14), encoded by CMPK1. MetaNetX MNXR105119.
- ADP + CTP -> ATP + CDP in the nucleus. MAR07885 (EC 2.7.4.6), encoded by NME1-NME2 or NME1 or NME2. Rhea 25240, 25237; KEGG R00570; MetaNetX MNXR101936. Closed in the default model.
- CDP + dGDP <-> CMP + dGTP in the nucleus. MAR08449 (EC 2.7.4.14), encoded by CMPK1. MetaNetX MNXR97049.
- dGDP + UDP <-> dGTP + UMP in the nucleus. MAR07874 (EC 2.7.4.14), encoded by CMPK1. MetaNetX MNXR105124.
- ADP + dGTP -> ATP + dGDP in the nucleus. MAR07888 (EC 2.7.4.6), encoded by NME1-NME2 or NME1 or NME2. Rhea 27693, 27690; KEGG R01857; MetaNetX MNXR96118. Closed in the default model.
- dCDP + dGDP <-> dCMP + dGTP in the nucleus. MAR08451 (EC 2.7.4.14), encoded by CMPK1. MetaNetX MNXR97050.
- 2 dCDP <-> dCMP + dCTP in the nucleus. MAR08453 (EC 2.7.4.14), encoded by CMPK1. MetaNetX MNXR97051.
- dADP + dCDP <-> dATP + dCMP in the nucleus. MAR08455 (EC 2.7.4.14), encoded by CMPK1. MetaNetX MNXR97052.
- dADP + UDP <-> dATP + UMP in the nucleus. MAR07870 (EC 2.7.4.14), encoded by CMPK1. MetaNetX MNXR105122.
- ADP + dATP -> ATP + dADP in the nucleus. MAR07892 (EC 2.7.4.6), encoded by NME1-NME2 or NME1 or NME2. Rhea 27677, 27674; KEGG R01137; MetaNetX MNXR101940. Closed in the default model.
- CDP + dADP <-> CMP + dATP in the nucleus. MAR08470 (EC 2.7.4.14), encoded by CMPK1. MetaNetX MNXR97060.
- GDP + UDP <-> GTP + UMP in the nucleus. MAR07868 (EC 2.7.4.14), encoded by CMPK1. MetaNetX MNXR105121.
- dCDP + UDP <-> dCTP + UMP in the nucleus. MAR07872 (EC 2.7.4.14), encoded by CMPK1. MetaNetX MNXR105123.
- ADP + dCTP -> ATP + dCDP in the nucleus. MAR07891 (EC 2.7.4.6), encoded by NME1-NME2 or NME1 or NME2. Rhea 27681, 27678; KEGG R02326; MetaNetX MNXR101939. Closed in the default model.
- dCDP + UDP <-> dCMP + UTP in the nucleus. MAR08457 (EC 2.7.4.14), encoded by CMPK1. MetaNetX MNXR97047.
- ADP + dCDP <-> ATP + dCMP in the nucleus. MAR08459 (EC 2.7.4.14), encoded by CMPK1. Rhea 25097, 25094; KEGG R01665; MetaNetX MNXR97056.
- CDP + dCDP <-> CTP + dCMP in the nucleus. MAR08460 (EC 2.7.4.14), encoded by CMPK1. MetaNetX MNXR97057.
- 2 CDP <-> CMP + CTP in the nucleus. MAR08466 (EC 2.7.4.14), encoded by CMPK1. MetaNetX MNXR97058.
- dCDP + GDP <-> dCMP + GTP in the nucleus. MAR08462 (EC 2.7.4.14), encoded by CMPK1. MetaNetX MNXR97054.
- ADP + dCMP + H+ <-> ATP + deoxycytidine in the nucleus. MAR08478 (EC 2.7.1.74), encoded by DCK. KEGG R01666; MetaNetX MNXR97184.
- dCMP + H+ + UDP <-> deoxycytidine + UTP in the nucleus. MAR08479 (EC 2.7.1.74), encoded by DCK. MetaNetX MNXR97185.
- deoxycytidine + H2O -> deoxyuridine + NH3 in the nucleus. MAR08480 (EC 3.5.4.5), encoded by AICDA. KEGG R02485; MetaNetX MNXR97208. Closed in the default model.
- ADP + UTP -> ATP + UDP in the nucleus. MAR07884 (EC 2.7.4.6), encoded by NME1-NME2 or NME1 or NME2. Rhea 25101, 25098; KEGG R00156; MetaNetX MNXR101935. Closed in the default model.
- CDP + UDP <-> CMP + UTP in the nucleus. MAR08468 (EC 2.7.4.14), encoded by CMPK1. MetaNetX MNXR97059.
- CDP + dCDP <-> CMP + dCTP in the nucleus. MAR08472 (EC 2.7.4.14), encoded by CMPK1.
- ADP + UDP <-> ATP + UMP in the nucleus. MAR07876 (EC 2.7.4.14), encoded by CMPK1. Rhea 24403, 24400; KEGG R00158; MetaNetX MNXR105118.
- ADP + CDP <-> ATP + CMP in the nucleus. MAR08458 (EC 2.7.4.14), encoded by CMPK1. Rhea 11603, 11600; KEGG R00512; MetaNetX MNXR97053.
- CDP + GDP <-> CMP + GTP in the nucleus. MAR08464 (EC 2.7.4.14), encoded by CMPK1. MetaNetX MNXR96876.
- ADP + UDP <-> ATP + UMP in the mitochondria. MAR07875 (EC 2.7.4.14), encoded by CMPK2. Rhea 24403, 24400; KEGG R00158; MetaNetX MNXR105118.
- H2O + UMP -> Pi + uridine in the mitochondria. MAR07717, encoded by NT5C2 or NT5C1A or NT5C3A or NT5C or NT5E or NT5C3B or NT5C1B or NT5M or NT5C1B-RDH14. Rhea 29360, 29359; KEGG R00963; MetaNetX MNXR102032.
- ADP + dITP -> ATP + dIDP in the cytosol. MAR07878 (EC 2.7.4.6), encoded by NME1-NME2 or NME3 or NME4 or NME5 or NME7 or NME6 or NME1 or NME2. Rhea 30942, 30939; KEGG R03530; MetaNetX MNXR101934. Closed in the default model.
- dITP + H2O -> dIMP + H+ + PPi in the cytosol. MAR07879 (EC 3.6.1.19), encoded by ITPA. Rhea 28343, 28342; MetaNetX MNXR102050.
- dIMP + H2O -> deoxyinosine + Pi in the cytosol. MAR07880 (EC 3.1.3.-), encoded by NT5C. MetaNetX MNXR102031.
- ADP + dITP -> ATP + dIDP in the nucleus. MAR07881 (EC 2.7.4.6), encoded by NME1-NME2 or NME1 or NME2. Rhea 30942, 30939; KEGG R03530; MetaNetX MNXR101934. Closed in the default model.
- ADP + GTP -> ATP + GDP in the nucleus. MAR07882 (EC 2.7.4.6), encoded by NME1-NME2 or NME1 or NME2. Rhea 27689, 27686; KEGG R00330; MetaNetX MNXR96119. Closed in the default model.
- ADP + UTP <-> ATP + UDP in the mitochondria. MAR07883 (EC 2.7.4.6), encoded by NME1-NME2 or NME3 or NME4 or NME5 or NME7 or AK9 or NME6 or NME1 or NME2. Rhea 25101, 25098; KEGG R00156; MetaNetX MNXR101935.
- ADP + dTTP -> ATP + dTDP in the mitochondria. MAR07886 (EC 2.7.4.6), encoded by NME1-NME2 or NME3 or NME4 or NME5 or NME7 or AK9 or NME6 or NME1 or NME2. Rhea 27685, 27682; KEGG R02093; MetaNetX MNXR101937. Closed in the default model.
- ADP + dTTP -> ATP + dTDP in the nucleus. MAR07887 (EC 2.7.4.6), encoded by NME1-NME2 or NME1 or NME2. Rhea 27685, 27682; KEGG R02093; MetaNetX MNXR101937. Closed in the default model.
- ADP + dUTP -> ATP + dUDP in the nucleus. MAR07889 (EC 2.7.4.6), encoded by NME1-NME2 or NME1 or NME2. Rhea 28585, 28582; KEGG R02331; MetaNetX MNXR101938. Closed in the default model.
- ADP + dCTP -> ATP + dCDP in the mitochondria. MAR07890 (EC 2.7.4.6), encoded by NME1-NME2 or NME3 or NME4 or NME5 or NME7 or AK9 or NME6 or NME1 or NME2. Rhea 27681, 27678; KEGG R02326; MetaNetX MNXR101939. Closed in the default model.
- ADP + ITP -> ATP + IDP in the nucleus. MAR07893 (EC 2.7.4.6), encoded by NME1-NME2 or NME1 or NME2. Rhea 30350, 30347; KEGG R00722; MetaNetX MNXR101941. Closed in the default model.
- cGMP + H2O -> GMP + H+ in the nucleus. MAR08083 (EC 3.1.4.35), encoded by PDE4A or PDE8A or PDE6C or PDE4C or PDE10A or PDE8B or PDE4D or PDE1A or PDE1B or PDE11A or PDE6A or PDE6B or IL18BP or PDE5A or PDE6H or PDE3B or PDE1C or PDE6D or PDE9A or PDE7B or PDE3A or PDE4B or PDE6G or PDE2A or PDE7A. KEGG R01234; MetaNetX MNXR100078. Closed in the default model.
- cGMP + H2O -> GMP + H+ in the Golgi apparatus. MAR08085 (EC 3.1.4.17), encoded by PDE4A or PDE8A or PDE6C or PDE4C or PDE10A or PDE8B or PDE4D or PDE1A or PDE1B or PDE11A or PDE6A or PDE6B or IL18BP or PDE5A or PDE6H or PDE3B or PDE1C or PDE6D or PDE9A or PDE7B or PDE3A or PDE4B or PDE6G or PDE2A or PDE7A. KEGG R01234; MetaNetX MNXR100078. Closed in the default model.
- cAMP + H2O -> AMP + H+ in the Golgi apparatus. MAR08087 (EC 3.1.4.17), encoded by PDE4A or PDE8A or PDE6C or PDE4C or PDE10A or PDE8B or PDE4D or PDE1A or PDE1B or PDE11A or PDE6A or PDE6B or IL18BP or PDE5A or PDE6H or PDE3B or PDE1C or PDE6D or PDE9A or PDE7B or PDE3A or PDE4B or PDE6G or PDE2A or PDE7A. KEGG R00191; MetaNetX MNXR95886. Closed in the default model.
- ADP-glucose + H2O -> AMP + glucose-1-phosphate + 2 H+ in the cytosol. MAR08443 (EC 3.6.1.13), encoded by NUDT5 or ADPRM or NUDT9. KEGG R00951; MetaNetX MNXR95478. Closed in the default model.
- ADP-mannose + H2O -> AMP + 2 H+ + mannose-1-phosphate in the cytosol. MAR08444 (EC 3.6.1.13), encoded by NUDT5 or ADPRM or NUDT9. KEGG R02677; MetaNetX MNXR95479. Closed in the default model.
- ATP + cytidine -> ADP + CMP + H+ in the mitochondria. MAR08445, encoded by UCK1 or UCK2 or UCKL1. Rhea 24675, 24674; KEGG R00513; MetaNetX MNXR97039.
- cytidine + H2O -> NH3 + uridine in the nucleus. MAR08446 (EC 3.5.4.5), encoded by AICDA. KEGG R01878; MetaNetX MNXR97043. Closed in the default model.
- dCDP + GDP -> dCMP + GTP in the cytosol. MAR08461 (EC 2.7.4.3), encoded by AK5. MetaNetX MNXR97057. Closed in the default model.
- deoxyadenosine + H2O -> deoxyinosine + NH3 in the extracellular. MAR08473 (EC 3.5.4.4), encoded by ADA. KEGG R02556; MetaNetX MNXR97079.
- ATP + 2 H2O -> AMP + 2 H+ + 2 Pi in the extracellular. MAR08474 (EC 3.6.1.5, 3.6.1.6, 3.6.1.42), encoded by ENTPD2 or ENTPD1 or ENTPD3 or CANT1 or ENTPD5 or ENTPD8 or ENTPD4 or ENTPD6. Rhea 20989, 20988; KEGG R00085; MetaNetX MNXR96128. Closed in the default model.
- ADP + dCMP + H+ <-> ATP + deoxycytidine in the mitochondria. MAR08477, encoded by DCK. KEGG R01666; MetaNetX MNXR95433.
- H+ + NADPH + oxidized thioredoxin -> NADP+ + thioredoxin in the mitochondria. MAR08482 (EC 1.8.1.9), encoded by TXNRD2 or TXNRD3 or TXNRD1. KEGG R02016; MetaNetX MNXR104766. Closed in the default model.
- dUTP + H2O -> dUMP + H+ + PPi in the nucleus. MAR08483 (EC 3.6.1.23), encoded by DUT. Rhea 10249, 10248; KEGG R02100; MetaNetX MNXR97869.
- H2O + UDP -> H+ + Pi + UMP in the Golgi apparatus. MAR08485 (EC 3.6.1.6), encoded by CANT1 or ENTPD4 or ENTPD6. Rhea 64877, 64876; KEGG R00155; MetaNetX MNXR101931.
- adenosine + Pi <-> adenine + ribose-1-phosphate in the cytosol. MAR08486 (EC 2.4.2.1), encoded by PNP. KEGG R01561; MetaNetX MNXR103343.
- H2O + UMP -> Pi + uridine in the extracellular. MAR08487 (EC 3.1.3.5), encoded by NT5C3A or NT5E. Rhea 29360, 29359; KEGG R00963; MetaNetX MNXR102032.
- H2O + XTP -> H+ + PPi + xanthosine-5-phosphate in the cytosol. MAR08488 (EC 3.6.1.19), encoded by ITPA. KEGG R02720; MetaNetX MNXR102051.
- H2O + ITP -> H+ + IMP + PPi in the cytosol. MAR08489 (EC 3.6.1.19), encoded by ITPA. Rhea 29400, 29399; KEGG R00720; MetaNetX MNXR102056.
- ATP + dUMP -> ADP + dUDP in the mitochondria. MAR04640 (EC 2.7.4.4, 2.7.4.9), encoded by DTYMK. PMID 13363863, 13363863. Rhea 30656, 30655; KEGG R02098; MetaNetX MNXR105160.
- ATP + deoxyuridine -> ADP + dUMP + H+ in the mitochondria. MAR06625 (EC 2.7.1.21), encoded by TK2. KEGG R02099; MetaNetX MNXR97817. Closed in the default model.
- dUMP + H2O -> deoxyuridine + Pi in the mitochondria. MAR06626 (EC 3.1.3.-), encoded by NT5C or NT5M. KEGG R02102; MetaNetX MNXR102028. Closed in the default model.

Genes: DUT, ITPA, CMPK1, DTYMK, ENTPD1, ENTPD3, ENTPD8, CMPK2, TK1, ADK, DCK, ENTPD2, DNM2, DNM1L, EEF1A2, DNM1, EFL1, EEF1A1, GFM2, EEF2, GFM1, CANT1, TUFM, ENTPD5, ENTPD4, ENTPD6, DNM3, UCK1, UCK2, UCKL1, PAPSS1, PAPSS2, TK2, DCTD, DCTPP1, DGUOK, ADA, UPP2, UPP1, GART, NT5C, NT5M, POLE4, POLE3, POLD1, POLD3, POLD2, POLD4, POLA2, POLA1, POLE2, POLE, REV3L, POLQ, POLB, POLI, RFC5, TENT4A, POLK, POLM, POLN, MYBBP1A, POLG, POLL, POLH, POLG2, POLR3G, POLR3GL, PAPOLA, PAPOLG, TENT2, PAPOLB, TUT7, TUT4, TUT1, POLR2J, POLR3B, POLR2B, POLR3E, POLR1H, POLR1A, POLR2E, POLRMT, POLR2F, POLR3H, POLR2C, POLR2I, MTPAP, POLR1B, POLR3F, POLR1E, POLR2D, POLR2K, POLR3A, POLR3K, POLR2H, POLR2G, POLR3D, POLR1C, POLR2L, POLR2A, POLR3C, POLR1D, RAD1, RAD9A, ATRIP, TREX2, TREX1, NT5C2, NT5C1A, NT5C3A, NT5E, NT5C3B, NT5C1B, NT5C1B-RDH14, AK5, AK3, NME1-NME2, NME3, NME4, NME5, NME7, NME6, NME1, NME2, AK9, PDE4A, PDE8A, PDE6C, PDE4C, PDE10A, PDE8B, PDE4D, PDE1A, PDE1B, PDE11A, PDE6A, PDE6B, IL18BP, PDE5A, PDE6H, PDE3B, PDE1C, PDE6D, PDE9A, PDE7B, PDE3A, PDE4B, PDE6G, PDE2A, PDE7A, NUDT5, ADPRM, NUDT9, AICDA, TXNRD2, TXNRD3, TXNRD1, PNP